89153.9 (emmamglass/ProbioticsAndWomensHealth): Methane metabolism
Organism: [Clostridium] hylemonae
13 reactions and 25 genes.
The model file names no subsystems; reactions are grouped by the subsystem or pathway that their identifiers have in BiGG, VMH, KEGG or MetaCyc, so a group may be only a fragment of its pathway.
Identifiers like dhd:Dhaf_4212 are KEGG genes, often of other species, which seem to stand in for this genome's matching genes.

- S-(Hydroxymethyl)glutathione + NAD <-> S-Formylglutathione + NADH + H+ in the cytosol. RXN-2962 (EC 1.-.-.-, 1.1.1.284), encoded by dhd:Dhaf_4212.
- Formylmethanofuran + H2O <-> Formate + Methanofuran in the cytosol. rxn07849 (EC 1.2.99.5), encoded by doa:AXF15_11390.
- NADP + Formate -> NADPH + CO2 in the cytosol. Formate dehydrogenase (NADP+) (EC 1.17.1.10, 1.2.1.43), encoded by psel:GM415_12865.
- Reducedferredoxin + CO2 + 3 H+ <-> CO + Oxidizedferredoxin + H2O in the cytosol. carbon-monoxide,water:ferredoxin oxidoreductase (EC 1.2.7.4), encoded by dca:Desca_0852 or phx:KGNDJEFE_00544 or phx:KGNDJEFE_00543.
- Glycerone-phosphate + Glyceraldehyde3-phosphate <-> D-fructose-1,6-bisphosphate in the cytosol. Fructose-Bisphosphate Aldolase, Putative (EC 4.1.2.13), encoded by tto:Thethe_00906 or dov:DSCO28_33870 or crs:FQB35_04055 or erb:A4V01_00610 or str:Sterm_0657 or csci:HDCHBGLK_00647 or agv:OJF2_19420 or bprl:CL2_01640.
- H2O + D-fructose-1,6-bisphosphate <-> Phosphate + D-fructose-6-phosphate in the cytosol. Fructose-1,6-Bisphosphatase, Putative / D-Fructose-1,6-Bisphosphate 1-Phosphohydrolase, Putative / Fbpase, Putative (EC 3.1.3.11), encoded by csci:HDCHBGLK_00035.
- D-arabino-6-Phospho-hex-3-ulose <-> D-fructose-6-phosphate in the cytosol. D-Arabino-Hex-3-Ulose-6-Phosphate Isomerase (EC 5.3.1.27), encoded by csci:HDCHBGLK_01277 or psul:AU252_12860.
- ATP + D-fructose-6-phosphate <-> ADP + H+ + D-fructose-1,6-bisphosphate in the cytosol. Phosphofructokinase (EC 2.7.1.11), encoded by csci:HDCHBGLK_00359 or csci:HDCHBGLK_01308 or csci:HDCHBGLK_00366 or csci:HDCHBGLK_01449.
- Methanamine + L-Glutamate <-> N-Methyl-L-glutamate + NH3 in the cytosol. Methylamine:L-glutamate N-methyltransferase (EC 2.1.1.21), encoded by bpro:PMF13cell1_01335.
- H4MPT + L-Serine <-> 5,10-Methylenetetrahydromethanopterin + H2O + Glycine in the cytosol. 5,10-methylenetetrahydromethanopterin:glycine hydroxymethyltransferase (EC 2.1.2.-, 2.1.2.1), encoded by csci:HDCHBGLK_03534.
- 7,8-didemethyl-8-hydroxy-5-deazariboflavin + lactyl-(2)-diphospho-(5')-guanosine -> 10-[(2S,3S,4R)-5-{[(1S)-1-carboxylatoethyl phosphonato]oxy}-2,3,4-trihydroxypentyl]-8-hydroxy- 2,4-dioxo-2H,3H,4H,10H-pyrimido[4,5-b]quinolin-3-ide + H+ + GMP in the cytosol. (2S)-Lactyl-2-Diphospho-5'-Guanosine:7,8-Didemethyl-8-Hydroxy-5-Deazariboflavin Lactylphosphotransferase (EC 2.7.8.28), encoded by csci:HDCHBGLK_00496.
- L-Glutamate + GTP + 10-[(2S,3S,4R)-5-{[(1S)-1-carboxylatoethyl phosphonato]oxy}-2,3,4-trihydroxypentyl]-8-hydroxy- 2,4-dioxo-2H,3H,4H,10H-pyrimido[4,5-b]quinolin-3-ide -> Coenzyme F420-1 + Phosphate + GDP + H+ in the cytosol. L-glutamate:coenzyme F420-0 ligase (GDP-forming) (EC 6.3.2.31), encoded by metz:METMT2_1045.
- Coenzyme F420-1 + L-Glutamate + GTP -> Coenzyme F420 + Phosphate + GDP + H+ in the cytosol. L-glutamate:coenzyme F420-1 ligase (GDP-forming) (EC 6.3.2.34), encoded by metz:METMT2_1045.

Genes: dhd:Dhaf_4212, doa:AXF15_11390, dca:Desca_0852, phx:KGNDJEFE_00544, phx:KGNDJEFE_00543, tto:Thethe_00906, dov:DSCO28_33870, crs:FQB35_04055, erb:A4V01_00610, str:Sterm_0657, csci:HDCHBGLK_00647, agv:OJF2_19420, bprl:CL2_01640, psel:GM415_12865, csci:HDCHBGLK_01277, psul:AU252_12860, csci:HDCHBGLK_00035, bpro:PMF13cell1_01335, csci:HDCHBGLK_03534, csci:HDCHBGLK_00359, csci:HDCHBGLK_01308, csci:HDCHBGLK_00366, csci:HDCHBGLK_01449, csci:HDCHBGLK_00496, metz:METMT2_1045